Nucleotide Salvage Pathways in Lactiplantibacillus plantarum WCFS1
Subsystem of ref_model_for_SBML (Fxe/biomodels), a genome-scale metabolic model of Lactiplantibacillus plantarum WCFS1. It holds 24 reactions and 7 genes.

- ATP + Deoxyuridine -> ADP + dUMP + H in the cytosol. deoxyuridine kinase ATPDeoxyuridine (EC 2.7.1.145, 2.7.1.21), encoded by lp_2379.
- Deoxyuridine + Phosphate <-> 2 Deoxy D ribose 1 phosphate + Uracil in the cytosol. purine nucleoside phosphatase deoxyuridine (EC 2.4.2.1), encoded by lp_0125.
- Deoxyadenosine + Phosphate <-> 2 Deoxy D ribose 1 phosphate + Adenine in the cytosol. purine nucleoside phosphorylase Deoxyadenosine (EC 2.4.2.1), encoded by lp_0125.
- Deoxyguanosine + Phosphate <-> 2 Deoxy D ribose 1 phosphate + Guanine in the cytosol. purine nucleoside phosphorylase Deoxyguanosine (EC 2.4.2.1), encoded by lp_0125.
- Deoxyinosine + Phosphate <-> 2 Deoxy D ribose 1 phosphate + Hypoxanthine in the cytosol. purine nucleoside phosphorylase Deoxyinosine (EC 2.4.2.1), encoded by lp_0125.
- Inosine + Phosphate <-> Hypoxanthine + alpha D Ribose 1 phosphate in the cytosol. purine nucleoside phosphorylase Inosine (EC 2.4.2.1), encoded by lp_0125.
- Adenosine + Phosphate <-> Adenine + alpha D Ribose 1 phosphate in the cytosol. purine nucleoside phosphorylase Adenosine (EC 2.4.2.1), encoded by lp_0125.
- Guanosine + Phosphate <-> Guanine + alpha D Ribose 1 phosphate in the cytosol. purine nucleoside phosphorylase Guanosine (EC 2.4.2.1), encoded by lp_0125.
- Phosphate + Xanthosine <-> alpha D Ribose 1 phosphate + Xanthine in the cytosol. purine nucleoside phosphorylase Xanthosine (EC 2.4.2.1), encoded by lp_0125.
- ATP + GDP <-> ADP + GTP in the cytosol. nucleoside diphosphate kinase ATPGDP (EC 2.7.4.6), encoded by lp_0242.
- ATP + UDP <-> ADP + UTP in the cytosol. nucleoside diphosphate kinase ATPUDP (EC 2.7.4.6), encoded by lp_0242.
- Reduced thioredoxin + UTP -> dUTP + H2O + Oxidized thioredoxin in the cytosol. ribonucleoside triphosphate reductase UTP (EC 1.17.4.2), encoded by lp_2673 or lp_2932.
- ATP + dUDP <-> ADP + dUTP in the cytosol. nucleoside diphosphate kinase ATPdUDP (EC 2.7.4.6), encoded by lp_0242.
- ATP + CDP <-> ADP + CTP in the cytosol. nucleoside diphosphate kinase ATPCDP (EC 2.7.4.6), encoded by lp_0242.
- CTP + Reduced thioredoxin -> dCTP + H2O + Oxidized thioredoxin in the cytosol. ribonucleoside triphosphate reductase CTP (EC 1.17.4.2), encoded by lp_2673 or lp_2932.
- ATP + dCDP <-> ADP + dCTP in the cytosol. nucleoside diphosphate kinase ATPdCDP (EC 2.7.4.6), encoded by lp_0242.
- ATP + dTDP <-> ADP + dTTP in the cytosol. nucleoside diphosphate kinase ATPdTDP (EC 2.7.4.6), encoded by lp_0242.
- ATP + dGDP <-> ADP + dGTP in the cytosol. nucleoside diphosphate kinase ATPdGDP (EC 2.7.4.6), encoded by lp_0242.
- ATP + dADP <-> ADP + dATP in the cytosol. nucleoside diphosphate kinase ATPdADP (EC 2.7.4.6), encoded by lp_0242.
- ATP + IDP <-> ADP + ITP in the cytosol. nucleoside diphophate kinase ATPIDP (EC 2.7.4.6), encoded by lp_0242.
- CDP + Reduced thioredoxin -> dCDP + H2O + Oxidized thioredoxin in the cytosol. ribonucleoside diphosphate reductase CDP (EC 1.17.4.1), encoded by lp_0692 and lp_0693.
- ATP + Reduced thioredoxin -> dATP + H2O + Oxidized thioredoxin in the cytosol. ribonucleoside triphosphate reductase ATP (EC 1.17.4.2), encoded by lp_2673 or lp_2932.
- GTP + Reduced thioredoxin -> dGTP + H2O + Oxidized thioredoxin in the cytosol. ribonucleoside triphosphate reductase GTP (EC 1.17.4.2), encoded by lp_2673 or lp_2932.
- ATP + Thymidine -> ADP + dTMP + H in the cytosol. thymidine kinase ATPthymidine (EC 2.7.1.21), encoded by lp_2379.